One subsystem of SRR9206389.asm1 (Gibbons-Lab/2021_microbiome_course_data), a genome-scale metabolic model of an organism or community that the file does not name: 4 reactions.
The model file names no subsystems; reactions are grouped by the subsystem or pathway that their identifiers have in BiGG, VMH, KEGG or MetaCyc, so a group may be only a fragment of its pathway.

1. 3-oxoadipate enol-lactone hydrolase, EC 3.1.1.24
   5-Oxo-4,5-dihydrofuran-2-acetate + H2O => 3-Oxoadipate + H+  (cytosol)
   Rhea 10184, 10185; KEGG R02991; MetaNetX MNXR102247

2. 3-oxoadipate CoA-transferase, EC 2.8.3.6
   3-Oxoadipate + Succinyl-CoA => 3-Oxoadipyl-CoA + Succinate  (cytosol)
   Rhea 12048, 12049; KEGG R02990; MetaNetX MNXR94940

3. Protocatechuate 3 4 dioxygenase, EC 1.13.11.3
   3,4-Dihydroxybenzoate + O2 => Cis,cis-Butadiene-1,2,4-tricarboxylate + 2 H+  (cytosol)
   Rhea 10084, 10085; KEGG R01631; MetaNetX MNXR102399

4. 3 carboxy cis cis muconate cycloisomerase, EC 5.5.1.2
   Cis,cis-Butadiene-1,2,4-tricarboxylate + H+ => 4-Carboxymuconolactone  (cytosol)
   Rhea 23656, 23657; KEGG R03307; MetaNetX MNXR101765

Subsystem: Aromatic Compounds Degradation, B Ketoadipate pathway